IDH1 R132 in Homo sapiens
Subsystem of recon3d_qflux_pre190612 (kemplab/FBA-pipeline), a genome-scale metabolic model of Homo sapiens. It holds 2 reactions.

reaction | equation | compartment | EC | gene rule | PMID
2HG_e_null: 2HG transport, extracellular to null | -> | several | - | - | -
Boundary reactions, cytosol, leaves the system: 2-Hydroxyglutarate.